One subsystem of reconB (resendislab/Modeling_Heterogeneity_Cancer_Metabolism_MICOM), a genome-scale metabolic model of Homo sapiens: 7 reactions and 3 genes.

reaction | equation | compartment | EC | gene rule | PMID
13-cis-retinoic acid isomerase | all-trans-retinoate <=> isotretinoin | cytoplasm | - | GSTM1 [HGNC:4632] or GSTM1 [HGNC:4632] or GSTP1 [HGNC:4638] or GSTA1 [HGNC:4626] | 1503811, 9677409, 9806904
retinol acyltransferase | fatty acyl-CoA + All-trans-Retinol => coenzyme A(4-) + fatty acid retinol + 4 H+ | cytoplasm | 2.3.1.76 | - | 1503811
retinyl ester hydrolase, extracellular | H2O + fatty acid retinol => H+ + All-trans-Retinol + fatty acid anion | extracellular space | - | - | 1503811
Lecithin retinol acyltransferase (11-cis) | phosphatidylcholine + 11-cis-retinol => 1-lysophosphatidylcholine + fatty acid 11-cis-retinol | cytoplasm | - | - | 1503811
retinyl ester hydrolase (11-cis) | H2O + fatty acid 11-cis-retinol => H+ + fatty acid anion + 11-cis-retinol | cytoplasm | - | - | 1503811
Lecithin retinol acyltransferase (9-cis) | phosphatidylcholine + all-trans-retinol => 1-lysophosphatidylcholine + fatty acid 9-cis-retinol | cytoplasm | - | - | 1503811
retinyl ester hydrolase (9-cis) | H2O + fatty acid 9-cis-retinol => H+ + fatty acid anion + all-trans-retinol | cytoplasm | - | - | 1503811

Genes: GSTM1, GSTP1, GSTA1

Subsystem: Vitamin A metabolism